One subsystem of Path2Models BMID000000142536, a genome-scale metabolic model of Corynebacterium pseudotuberculosis (strain C231): 2 reactions and 2 genes.
The model assigns no subsystems; reactions are grouped by the KEGG pathway of their KEGG reaction, so a group may be only a fragment of its pathway. Arrows are two-way because the pipeline did not curate directions.

- H2O + crotonoyl-CoA(4-) <=> (S)-3-hydroxybutanoyl-CoA(4-) in the intracellular. (S)-3-Hydroxybutanoyl-CoA hydro-lyase (EC 4.2.1.-, 4.2.1.116, 4.2.1.17, 4.2.1.55), encoded by CpC231_0611.
- H2O + Benzoyl phosphate <=> 2 H(+) + benzoate + phosphate in the intracellular. Benzoyl phosphate phosphohydrolase (EC 3.6.1.7), encoded by CpC231_1330.

Genes: CpC231_0611, CpC231_1330

Subsystem: Aminobenzoate degradation